Path2Models BMID000000141522: Methane metabolism
Organism: Escherichia coli O55:H7 (strain CB9615 / EPEC)
33 reactions and 77 genes.
The model assigns no subsystems; reactions are grouped by the KEGG pathway of their KEGG reaction, so a group may be only a fragment of its pathway. Arrows are two-way because the pipeline did not curate directions.

reaction | equation | compartment | EC | gene rule | PMID
MNXR2184_i: D-fructose-1,6-bisphosphate D-glyceraldehyde-3-phosphate-lyase (glycerone-phosphate-forming) | D-fructofuranose 1,6-bisphosphate(4-) ⇌ D-glyceraldehyde 3-phosphate + glycerone phosphate | intracellular | 4.1.2.13 | G2583_2629 or G2583_3579 or G2583_4912 or MetaCyc_GI1N_2219_MONOMER or MetaCyc_GI1N_2786_MONOMER or MetaCyc_GI1N_3582_MONOMER or MetaCyc_GI1N_4211_MONOMER or MetaCyc_GI1N_4913_MONOMER | -
MNXR1537_i: ATP:glycerone phosphotransferase | H(+) + ADP + glycerone phosphate ⇌ ATP + glycerone | intracellular | 2.7.1.29 | G2583_1469 or G2583_1470 or MetaCyc_GI1N_1465_MONOMER | -
MNXR39694_i: ATP:D-fructose-6-phosphate 1-phosphotransferase | H(+) + D-fructofuranose 1,6-bisphosphate(4-) + ADP ⇌ ATP + beta-D-fructofuranose 6-phosphate(2-) | intracellular | 2.7.1.11 | G2583_2169 or G2583_4720 or G2583_4730 or G2583_5061 or MetaCyc_GI1N_2168_MONOMER | -
MNXR39683_i: D-Fructose-1,6-bisphosphate 1-phosphohydrolase | H2O + D-fructofuranose 1,6-bisphosphate(4-) ⇌ beta-D-fructofuranose 6-phosphate(2-) + phosphate | intracellular | 3.1.3.11 | G2583_4730 or G2583_5061 or G2583_2169 or G2583_4720 or MetaCyc_GI1N_3592_MONOMER or MetaCyc_GI1N_4731_MONOMER or MetaCyc_GI1N_5061_MONOMER | -
MNXR36673_i: D-arabino-hex-3-ulose-6-phosphate isomerase | beta-D-fructofuranose 6-phosphate(2-) ⇌ D-arabino-hex-3-ulose 6-phosphate(2-) | intracellular | 5.3.1.27 | - | -
MNXR5933_i: D-arabino-hex-3-ulose-6-phosphate formaldehyde-lyase (D-ribulose-5-phosphate-forming) | D-ribulose 5-phosphate(2-) + formaldehyde ⇌ D-arabino-hex-3-ulose 6-phosphate(2-) | intracellular | 4.1.2.-, 4.1.2.43 | MetaCyc_GI1N_5024_MONOMER | -
MNXR32268_i: 3-Phosphoserine:2-oxoglutarate aminotransferase | 2-oxoglutarate + O-phospho-L-serine ⇌ 3-phospho-hydroxypyruvate + L-glutamate | intracellular | 2.6.1.52 | G2583_1142 or MetaCyc_GI1N_1140_MONOMER | -
MNXR4184_i: 3-Phospho-D-glycerate:NAD+ 2-oxidoreductase | H(+) + NADH(2-) + 3-phospho-hydroxypyruvate ⇌ 3-phospho-D-glycerate + NAD(+) | intracellular | 1.1.1.95 | G2583_3568 or MetaCyc_GI1N_3571_MONOMER | -
MNXR4195_i: 2-Phospho-D-glycerate 2,3-phosphomutase | 3-phospho-D-glycerate ⇌ 2-phospho-D-glycerate | intracellular | 5.4.2.1, 5.4.2.4 | G2583_0921 or G2583_4351 or G2583_5254 or MetaCyc_GI1N_919_MONOMER or MetaCyc_GI1N_4353_MONOMER or MetaCyc_GI1N_5255_MONOMER | -
MNXR1898_i: 2-phospho-D-glycerate hydro-lyase (phosphoenolpyruvate-forming) | H2O + phosphoenolpyruvate ⇌ 2-phospho-D-glycerate | intracellular | 4.2.1.11 | G2583_3431 or MetaCyc_GI1N_3434_MONOMER | -
MNXR2757_i: ATP:(R)-glycerate 2-phosphotransferase | H(+) + 2-phospho-D-glycerate + ADP ⇌ D-glycerate + ATP | intracellular | 2.7.1.165, 2.7.1.31 | MetaCyc_GI1N_633_MONOMER | -
MNXR2769_i: D-Glycerate:NAD+ 2-oxidoreductase | H(+) + NADH(2-) + 3-hydroxypyruvate ⇌ D-glycerate + NAD(+) | intracellular | 1.1.1.26, 1.1.1.29, 1.1.1.79, 1.1.1.81 | G2583_1291 | -
MNXR3464_i: (S)-malate:NAD+ oxidoreductase | H(+) + NADH(2-) + oxaloacetate ⇌ NAD(+) + (S)-malate | intracellular | 1.1.1.299, 1.1.1.37, 1.1.1.38 | G2583_3956 | -
MNXR9750_i: (S)-Malate:CoA ligase (ADP-forming) | CoA + ATP + (S)-malate ⇌ (S)-malyl-CoA + ADP + phosphate | intracellular | 6.2.1.9 | MetaCyc_GI1N_881_MONOMER | -
MNXR7109_i: (3S)-3-carboxy-3-hydroxypropanoyl-CoA glyoxylate-lyase (acetyl-CoA-forming) | acetyl-CoA(4-) + glyoxylate ⇌ (S)-malyl-CoA | intracellular | 4.1.3.24 | - | -
MNXR2200_i: Formate:NAD+ oxidoreductase | formate + NAD(+) ⇌ NADH(2-) + CO(2) | intracellular | 1.2.1.2 | G2583_1838 or G2583_1839 or G2583_4696 or G2583_4697 or MetaCyc_GI1N_3370_MONOMER or MetaCyc_GI1N_3371_MONOMER or MetaCyc_GI1N_3372_MONOMER or MetaCyc_GI1N_3374_MONOMER or MetaCyc_GI1N_3375_MONOMER | -
MNXR4381_i: phosphate:oxaloacetate carboxy-lyase (adding phosphate;phosphoenolpyruvate-forming) | H(+) + oxaloacetate + phosphate ⇌ CO(2) + H2O + phosphoenolpyruvate | intracellular | 4.1.1.31 | G2583_4768 or G2583_4100 | -
MNXR56605_i: pyruvate:ferredoxin 2-oxidoreductase (CoA-acetylating) | H(+) + CO(2) + reduced ferredoxin + acetyl-CoA(4-) ⇌ CoA + oxidized ferredoxin + pyruvate | intracellular | 1.2.7.-, 1.2.7.1 | G2583_0118 or G2583_0119 or G2583_0120 or G2583_1051 or G2583_1138 or G2583_3836 or G2583_4763 or G2583_1754 | -
MNXR4414_i: ATP:pyruvate,water phosphotransferase | H2O + pyruvate + ATP ⇌ 2 H(+) + AMP + phosphoenolpyruvate + phosphate | intracellular | 2.7.9.2 | G2583_2099 or G2583_2071 or G2583_2306 or MetaCyc_GI1N_2098_MONOMER | -
MNXR6148_i: formate:NADP+ oxidoreductase | formate + NADP(+) ⇌ CO(2) + NADPH | intracellular | 1.2.1.2, 1.2.1.43 | G2583_1838 or G2583_1839 or G2583_4696 or G2583_4697 | -
MNXR2062_i: S-(hydroxymethyl)glutathione dehydrogenase | H(+) + NADH(2-) + S-formylglutathionate(1-) ⇌ S-(hydroxymethyl)glutathione(1-) + NAD(+) | intracellular | 1.-.-.-, 1.1.1.284 | G2583_0469 | -
MNXR2064_i: S-(hydroxymethyl)glutathione synthase | formaldehyde + glutathione ⇌ S-(hydroxymethyl)glutathione(1-) | intracellular | 4.4.1.22 | - | -
MNXR640_i: methanol:NAD+ oxidoreductase | H(+) + NADH(2-) + formaldehyde ⇌ methanol + NAD(+) | intracellular | 1.1.1.244 | G2583_2178 or G2583_4754 | -
MNXR10335_i: Methanol:oxygen oxidereductase | hydrogen peroxide + formaldehyde ⇌ methanol + dioxygen | intracellular | 1.1.3.13 | G2583_2178 or G2583_4754 | -
MNXR14745_i: methanol:ferricytochrome-c oxidoreductase | 2 H(+) + 2 ferrocytochrome c + formaldehyde ⇌ methanol + 2 ferricytochrome c | intracellular | 1.1.2.7 | G2583_2178 or G2583_4754 | -
MNXR4486_i: O-phospho-L-serine phosphohydrolase | H2O + O-phospho-L-serine ⇌ L-serine + phosphate | intracellular | 3.1.3.2, 3.1.3.26, 3.1.3.3, 3.1.3.8 | G2583_5247 or MetaCyc_GI1N_5248_MONOMER | -
MNXR2619_i: 5,10-Methylenetetrahydrofolate:glycine hydroxymethyltransferase | (6R)-5,10-methylenetetrahydrofolate + H2O + glycine ⇌ L-serine + (6S)-5,6,7,8-tetrahydrofolate | intracellular | 2.1.2.1 | G2583_3081 or G2583_3557 or MetaCyc_GI1N_3082_MONOMER | -
MNXR18595_i: 5,10-methylenetetrahydromethanopterin:glycine hydroxymethyltransferase | H2O + glycine + 5,10-methylenetetrahydromethanopterin(3-) ⇌ L-serine + 5,6,7,8-tetrahydromethanopterin(3-) | intracellular | 2.1.2.-, 2.1.2.1 | G2583_3081 | -
MNXR5465_i: L-Serine:glyoxylate aminotransferase | L-serine + glyoxylate ⇌ glycine + 3-hydroxypyruvate | intracellular | 2.6.1.45 | G2583_3081 | -
MNXR4502_i: acetyl-CoA:phosphate acetyltransferase | CoA + acetyl phosphate(2-) ⇌ acetyl-CoA(4-) + phosphate | intracellular | 2.3.1.8 | G2583_2834 or G2583_2980 or MetaCyc_GI1N_2835_MONOMER | -
MNXR453_i: Acetate:CoA ligase (AMP-forming) | diphosphate(3-) + AMP + acetyl-CoA(4-) ⇌ CoA + acetate + ATP | intracellular | 6.2.1.1 | G2583_4894 or MetaCyc_GI1N_4895_MONOMER | -
MNXR390_i: ATP:acetate phosphotransferase | acetyl phosphate(2-) + ADP ⇌ acetate + ATP | intracellular | 2.7.2.1, 2.7.2.15 | G2583_2833 or MetaCyc_GI1N_2834_MONOMER | -
MNXR4826_i: S-Formylglutathione hydrolase | H2O + S-formylglutathionate(1-) ⇌ H(+) + formate + glutathione | intracellular | 3.1.2.12 | G2583_0468 or G2583_2697 or MetaCyc_GI1N_2698_MONOMER | -

Genes: G2583_2629, G2583_3579, G2583_4912, MetaCyc_GI1N_2219_MONOMER, MetaCyc_GI1N_2786_MONOMER, MetaCyc_GI1N_3582_MONOMER, MetaCyc_GI1N_4211_MONOMER, MetaCyc_GI1N_4913_MONOMER, G2583_3431, MetaCyc_GI1N_3434_MONOMER, G2583_0921, G2583_4351, G2583_5254, MetaCyc_GI1N_919_MONOMER, MetaCyc_GI1N_4353_MONOMER, MetaCyc_GI1N_5255_MONOMER, G2583_2169, G2583_4720, G2583_4730, G2583_5061, MetaCyc_GI1N_2168_MONOMER, MetaCyc_GI1N_3592_MONOMER, MetaCyc_GI1N_4731_MONOMER, MetaCyc_GI1N_5061_MONOMER, G2583_4894, MetaCyc_GI1N_4895_MONOMER, G2583_3956, G2583_3568, MetaCyc_GI1N_3571_MONOMER, G2583_1142, MetaCyc_GI1N_1140_MONOMER, G2583_5247, MetaCyc_GI1N_5248_MONOMER, G2583_3081, G2583_3557, MetaCyc_GI1N_3082_MONOMER, G2583_1291, G2583_2834, G2583_2980, MetaCyc_GI1N_2835_MONOMER, G2583_2833, MetaCyc_GI1N_2834_MONOMER, G2583_1469, G2583_1470, MetaCyc_GI1N_1465_MONOMER, G2583_4768, G2583_4100, G2583_2099, G2583_2071, G2583_2306, MetaCyc_GI1N_2098_MONOMER, G2583_1838, G2583_1839, G2583_4696, G2583_4697, MetaCyc_GI1N_3370_MONOMER, MetaCyc_GI1N_3371_MONOMER, MetaCyc_GI1N_3372_MONOMER, MetaCyc_GI1N_3374_MONOMER, MetaCyc_GI1N_3375_MONOMER, G2583_0468, G2583_2697, MetaCyc_GI1N_2698_MONOMER, G2583_0469, G2583_2178, G2583_4754, G2583_0118, G2583_0119, G2583_0120, G2583_1051, G2583_1138, G2583_3836, G2583_4763, G2583_1754, MetaCyc_GI1N_5024_MONOMER, MetaCyc_GI1N_881_MONOMER, MetaCyc_GI1N_633_MONOMER